One subsystem of Pseudomonas_SEED_model (YongNie-PKU/GSMM-models), a genome-scale metabolic model of an organism or community that the file does not name: 8 reactions and 24 genes.
The model file names no subsystems; reactions are grouped by the subsystem or pathway that their identifiers have in BiGG, VMH, KEGG or MetaCyc, so a group may be only a fragment of its pathway.

- NAD + CoA + 3-Oxopropanoate <-> NADH + CO2 + Acetyl-CoA in the cytosol_0. 3 Oxopropanoate NAD plus oxidoreductase decarboxylating CoA acetylating (EC 1.2.1.18, 1.2.1.27), encoded by QKJ37925.1.
- CoA + 2 H+ + Hydracrylic acid <-> H2O + 3-Hydroxypropanoyl-CoA in the cytosol_0. rxn02261 (EC 3.1.2.4), encoded by QKJ37166.1 or QKJ36114.1.
- 3-Hydroxypropanoyl-CoA <-> H2O + Acrylyl-CoA in the cytosol_0. 3-Hydroxypropionyl-CoA hydro-lyase (EC 4.2.1.116, 4.2.1.17), encoded by (QKJ35458.1 or QKJ34574.1 or QKJ33761.1 or QKJ35453.1 or QKJ35047.1 or QKJ36755.1) or QKJ37378.1.
- beta-Alanyl-CoA <-> NH3 + Acrylyl-CoA in the cytosol_0. beta alanyl CoA ammonia lyase acryloyl CoA forming (EC 4.3.1.6), encoded by QKJ38340.1 or QKJ37665.1.
- L-Alanine + 3-Oxopropanoate <-> Pyruvate + beta-Alanine in the cytosol_0. L-Alanine:3-oxopropanoate aminotransferase (EC 2.6.1.18), encoded by QKJ38268.1 or QKJ33291.1 or QKJ37933.1.
- NADH + 2 H+ + beta-Alanine <-> H2O + NAD + 3-Aminopropanal in the cytosol_0. 3 aminopropanal NAD plus oxidoreductase (EC 1.2.1.-, 1.2.1.19, 1.2.1.3), encoded by QKJ35757.1 or QKJ36309.1 or QKJ36314.1 or QKJ36252.1 or QKJ38241.1 or QKJ34173.1 or QKJ33307.1.
- ATP + beta-Alanine + Pantoate -> PPi + AMP + 2 H+ + PAN in the cytosol_0. Pantoate beta alanine ligase AMP forming (EC 6.3.2.1), encoded by QKJ37796.1.
- L-Aspartate + H+ -> CO2 + beta-Alanine in the cytosol_0. L aspartate 1 carboxy lyase beta alanine forming (EC 4.1.1.11, 4.1.1.15), encoded by QKJ37797.1.

Genes: QKJ37925.1, QKJ37166.1, QKJ36114.1, QKJ38268.1, QKJ33291.1, QKJ37933.1, QKJ35458.1, QKJ34574.1, QKJ33761.1, QKJ35453.1, QKJ35047.1, QKJ36755.1, QKJ37378.1, QKJ38340.1, QKJ37665.1, QKJ37797.1, QKJ35757.1, QKJ36309.1, QKJ36314.1, QKJ36252.1, QKJ38241.1, QKJ34173.1, QKJ33307.1, QKJ37796.1

Subsystem: beta-Alanine metabolism